AGORA2 Escherichia coli KTE235: Glycine, serine, alanine, and threonine metabolism
Organism: Escherichia coli KTE235
21 reactions and 37 genes.

1. aspartate kinase, irreversible
   L-aspartate + ATP => 4-Phospho-L-aspartate + ADP  (cytosol)
   Genes: 1181779.3.4066.peg or 1181779.3.4149.peg or 1181779.3.4591.peg

2. aspartate-semialdehyde dehydrogenase, EC 1.2.1.11
   L-Aspartate 4-semialdehyde + NADP+ + phosphate <=> 4-Phospho-L-aspartate + H+ + NADPH  (cytosol)
   Genes: 1181779.3.2182_2.peg or 1181779.3.3490_2.peg

3. choline dehydrogenase, EC 1.1.1.-, 1.1.1.1
   Choline + NAD+ => betaine aldehyde + H+ + NADH  (cytosol)
   Genes: A195_RS01235 or (A195_RS03760 or A195_RS19680 or A195_RS07165 or A195_RS01145 or WP_000645191.1 or WP_001058802.1 or A195_RS18785 or WP_001362455.1)

4. betaine-aldehyde dehydrogenase, EC 1.2.1.8
   betaine aldehyde + H2O + NAD+ => glycine betaine + 2 H+ + NADH  (cytosol)
   Genes: A195_RS01230

5. betaine-aldehyde dehydrogenase, EC 1.2.1.8
   betaine aldehyde + H2O + NADP+ => glycine betaine + 2 H+ + NADPH  (cytosol)
   Genes: A195_RS01230

6. homoserine dehydrogenase (NADH), EC 1.1.1.3
   L-homoserine + NAD+ <=> L-Aspartate 4-semialdehyde + H+ + NADH  (cytosol)
   Genes: 1181779.3.4066_1.peg or 1181779.3.4591_1.peg

7. homoserine dehydrogenase (NADPH), EC 1.1.1.3
   L-homoserine + NADP+ <=> L-Aspartate 4-semialdehyde + H+ + NADPH  (cytosol)
   Genes: 1181779.3.4066.peg or 1181779.3.4591.peg

8. homoserine kinase, EC 2.7.1.39
   ATP + L-homoserine => ADP + H+ + O-phosphonato-L-homoserine(2-)  (cytosol)
   Genes: 1181779.3.4592_6.peg

9. Threonine Synthase, EC 4.2.3.1
   H2O + O-phosphonato-L-homoserine(2-) => phosphate + L-threonine  (cytosol)
   Genes: 1181779.3.4593.peg

10. Threonine aldolase
   L-threonine => Acetaldehyde + Glycine  (cytosol)
   Genes: 1181779.3.561.peg

11. glycine-cleavage complex, EC 1.4.4.2
   Glycine + H+ + Lipoylprotein => S-Aminomethyldihydrolipoylprotein + CO2  (cytosol)
   Genes: A195_RS11040

12. glycine cleavage complex, EC 2.1.2.10
   S-Aminomethyldihydrolipoylprotein + 5,6,7,8-Tetrahydrofolate => Dihydrolipolprotein + 5,10-Methylenetetrahydrofolate + Ammonium  (cytosol)
   Genes: (A195_RS11030 and A195_RS11035) or (A195_RS13555 or WP_001028614.1)

13. glycine-cleavage complex, EC 1.8.1.4
   Dihydrolipolprotein + NAD+ => H+ + Lipoylprotein + NADH  (cytosol)
   Genes: A195_RS02385 or (A195_RS11040 and A195_RS11035) or (unknown gene and A195_RS11035 and unknown gene)

14. Glycine Hydroxymethyltransferase, Reversible, EC 2.1.2.1
   L-serine + 5,6,7,8-Tetrahydrofolate <=> Glycine + H2O + 5,10-Methylenetetrahydrofolate  (cytosol)
   Genes: 1181779.3.2449.peg

15. glycine C-acetyltransferase, EC 2.3.1.29
   Acetyl-CoA + Glycine <=> L-2-amino-3-oxobutanoic acid + CoA  (cytosol)
   Genes: 1181779.3.3732_4.peg

16. L-threonine dehydrogenase, EC 1.1.1.103
   NAD+ + L-threonine => L-2-amino-3-oxobutanoic acid + H+ + NADH  (cytosol)
   Genes: 1181779.3.3731.peg

17. L-Threonine Deaminase, EC 4.3.1.19
   L-threonine => 2-Oxobutanoate + Ammonium  (cytosol)
   Genes: 1181779.3.3187_2.peg or 1181779.3.3895_3.peg

18. O-carbamoyl-L-serine ammonia-lyase (decarboxylating; pyruvate-forming)
   H2O + H+ + O-Carbamoyl-L-serine <=> CO2 + 2 Ammonium + Pyruvate  (cytosol)
   Genes: WP_000624291.1 or WP_000626404.1

19. Phosphoserine Transaminase, EC 2.6.1.52
   3-phosphonatooxypyruvate(3-) + L-glutamate => 2-Oxoglutarate + O-Phospho-L-serine  (cytosol)
   Genes: 1181779.3.597_2.peg

20. Phosphoserine Phosphatase (L-Serine), EC 3.1.3.3
   H2O + O-Phospho-L-serine => phosphate + L-serine  (cytosol)
   Genes: 1181779.3.4569_4.peg

21. d_Serine deaminase, EC 4.3.1.18
   D-serine => Ammonium + Pyruvate  (cytosol)
   Genes: WP_001550132.1 or A195_RS14145

Genes: 1181779.3.2182_2.peg, 1181779.3.3490_2.peg, 1181779.3.4066.peg, 1181779.3.4149.peg, 1181779.3.4591.peg, A195_RS01230, A195_RS01235, A195_RS03760, A195_RS19680, A195_RS07165, A195_RS01145, WP_000645191.1, WP_001058802.1, A195_RS18785, WP_001362455.1, A195_RS11040, A195_RS11030, A195_RS11035, A195_RS13555, WP_001028614.1, A195_RS02385, 1181779.3.2449.peg, 1181779.3.3732_4.peg, 1181779.3.4066_1.peg, 1181779.3.4591_1.peg, 1181779.3.4592_6.peg, WP_000624291.1, WP_000626404.1, 1181779.3.597_2.peg, 1181779.3.4569_4.peg, WP_001550132.1, A195_RS14145, 1181779.3.561.peg, 1181779.3.3731.peg, 1181779.3.3187_2.peg, 1181779.3.3895_3.peg, 1181779.3.4593.peg